AGORA2 Enterococcus faecalis TX0031: Heme synthesis
Organism: Enterococcus faecalis TX0031
7 reactions and 1 gene.

1. Ferrochelatase, Cytosol (FCLTc)
   Fe2+ + Protoporphyrin → 2 H+ + Protoheme  (cytosol)

2. glutamate-1-semialdehyde aminotransferase (G1SAT), EC 5.4.3.8
   L-Glutamate 1-semialdehyde ⇌ 5-Amino-4-oxopentanoate  (cytosol)

3. Porphobilinogen Synthase (PPBNGS), EC 4.2.1.24
   2 5-Amino-4-oxopentanoate → 2 H2O + H+ + Porphobilinogen  (cytosol)

4. Hydroxymethylbilane Synthase (HMBS), EC 2.5.1.61, 4.3.1.8
   H2O + 4 Porphobilinogen → Hydroxymethylbilane + 4 Ammonium  (cytosol)

5. Uroporphyrinogen-Iii Synthase (UPP3S), EC 4.2.1.75
   Hydroxymethylbilane → H2O + Uroporphyrinogen III  (cytosol)

6. Uroporphyrinogen Decarboxylase (Uroporphyrinogen Iii) (UPPDC1), EC 4.1.1.37
   4 H+ + Uroporphyrinogen III → 4 CO2 + Coproporphyrinogen III  (cytosol)

7. Coproporphyrinogen Oxidase (O2 Required) (CPPPGO), EC 1.3.3.3
   Coproporphyrinogen III + 2 H+ + O2 → 2 CO2 + 2 H2O + Protoporphyrinogen IX  (cytosol)
   Genes: HMPREF9502_RS09485